# Cardiolipin Biosynthesis CL(i-14:0/i-15:0/i-17:0/20:0) (PW450352)

Organism: Homo sapiens
Category: Metabolic

## Description
Cardiolipin (CL) is an important component of the inner mitochondrial membrane where it constitutes about 20% of the total lipid composition. It is essential for the optimal function of numerous enzymes that are involved in mitochondrial energy metabolism (Wikipedia). Cardiolipin biosynthesis occurs mainly in the mitochondria, but there also exists an alternative synthesis route for CDP-diacylglycerol that takes place in the endoplasmic reticulum. This second route may supplement this pathway. All membrane-localized enzymes are coloured dark green in the image. First, dihydroxyacetone phosphate (or glycerone phosphate) from glycolysis is used by the cytosolic enzyme glycerol-3-phosphate dehydrogenase [NAD(+)] to synthesize sn-glycerol 3-phosphate. Second, the mitochondrial outer membrane enzyme glycerol-3-phosphate acyltransferase esterifies an acyl-group to the sn-1 position of sn-glycerol 3-phosphate to form 1-acyl-sn-glycerol 3-phosphate (lysophosphatidic acid or LPA). Third, the enzyme 1-acyl-sn-glycerol-3-phosphate acyltransferase converts LPA into phosphatidic acid (PA or 1,2-diacyl-sn-glycerol 3-phosphate) by esterifying an acyl-group to the sn-2 position of the glycerol backbone. PA is then transferred to the inner mitochondrial membrane to continue cardiolipin synthesis. Fourth, magnesium-dependent phosphatidate cytidylyltransferase catalyzes the conversion of PA into CDP-diacylglycerol. Fifth, CDP-diacylglycerol--glycerol-3-phosphate 3-phosphatidyltransferase synthesizes phosphatidylglycerophosphate (PGP). Sixth, phosphatidylglycerophosphatase and protein-tyrosine phosphatase dephosphorylates PGP to form phosphatidylglycerol (PG). Last, cardiolipin synthase catalyzes the synthesis of cardiolipin by transferring a phosphatidyl group from a second CDP-diacylglycerol to PG. It requires a divalent metal cation cofactor.

## Proteins
Glycerol-3-phosphate dehydrogenase [NAD(+)], cytoplasmic (GPD1, P21695); 1-Acyl-sn-glycerol-3-phosphate acyltransferase epsilon (AGPAT5, Q9NUQ2); Phosphatidate cytidylyltransferase 2 (CDS2, O95674); CDP-diacylglycerol--glycerol-3-phosphate 3-phosphatidyltransferase, mitochondrial (PGS1, Q32NB8); Phosphatidylglycerophosphatase and protein-tyrosine phosphatase 1 (PTPMT1, Q8WUK0); Cardiolipin synthase (CRLS1, Q9UJA2); Glycerol-3-phosphate acyltransferase

## Genes in the diagram
GPAM

## Metabolites
CDP-DG(i-14:0/i-15:0); Coenzyme A; Cytidine monophosphate; Cytidine triphosphate; Dihydroxyacetone phosphate; Glycerol 3-phosphate; Hydrogen Ion; Isopentadecanoyl-CoA; Isotetradecanoyl-CoA; LysoPA(i-14:0/0:0); NAD; NADH; PA(i-14:0/i-15:0); PG(16:0/16:0); PGP(i-14:0/i-15:0); Phosphate; Pyrophosphate; Water

## Reactions among these elements
1. Dihydroxyacetone phosphate + NADH => Glycerol 3-phosphate + NAD; enzyme: Glycerol-3-phosphate dehydrogenase [NAD(+)], cytoplasmic (GPD1)
2. Isotetradecanoyl-CoA + Glycerol 3-phosphate => Coenzyme A + LysoPA(i-14:0/0:0); enzyme: Glycerol-3-phosphate acyltransferase (GPAM)
3. LysoPA(i-14:0/0:0) + Isopentadecanoyl-CoA => PA(i-14:0/i-15:0) + Coenzyme A; enzyme: 1-Acyl-sn-glycerol-3-phosphate acyltransferase epsilon (AGPAT5)
4. Cytidine triphosphate + PA(i-14:0/i-15:0) => Pyrophosphate + CDP-DG(i-14:0/i-15:0); enzyme: Phosphatidate cytidylyltransferase 2 (CDS2)
5. CDP-DG(i-14:0/i-15:0) + Glycerol 3-phosphate => PGP(i-14:0/i-15:0) + Cytidine monophosphate; enzyme: CDP-diacylglycerol--glycerol-3-phosphate 3-phosphatidyltransferase, mitochondrial (PGS1)

## References
PMID 16678169, PMID 21173190, PMID 22409430, PMID 16460752